Biosynthesis of cofactors - Chaetura pelagica (chimney swift)
KEGG pathway cpea01240
Organism: Chaetura pelagica (chimney swift) (Eukaryotes > Animals > Birds > other Neoaves)
Genes are placed on KEGG's reference pathway by orthology. The organism may not use every step.
Class: Pathway map

Ubiquinone biosynthesis, eukaryotes, 4-hydroxybenzoate + polyprenyl-PP => ubiquinone (module M00128, complete in this genome)
1. 4-Hydroxybenzoate + all-trans-Polyprenyl diphosphate => 4-Hydroxy-3-polyprenylbenzoate. all-trans-Polyprenyl diphosphate + 4-Hydroxybenzoate <=> 4-Hydroxy-3-polyprenylbenzoate + Diphosphate (R05000, EC 2.5.1.39). Catalysed by 4-hydroxybenzoate polyprenyltransferase: COQ2 (104398858).
2. 4-Hydroxy-3-polyprenylbenzoate => 3,4-Dihydroxy-5-polyprenylbenzoate. 4-Hydroxy-3-polyprenylbenzoate + 2 Reduced [2Fe-2S] ferredoxin + Oxygen + 2 H+ <=> 3,4-Dihydroxy-5-polyprenylbenzoate + 2 Oxidized [2Fe-2S] ferredoxin + H2O (R08770, EC 1.14.15.45). Catalysed by 4-hydroxy-3-polyprenylbenzoate 5-hydroxylase / 2-methoxy-6-polyprenylphenol 4-hydroxylase: COQ6 (104385423).
3. 3,4-Dihydroxy-5-polyprenylbenzoate => 3-Methoxy-4-hydroxy-5-polyprenylbenzoate. 3,4-Dihydroxy-5-polyprenylbenzoate + S-Adenosyl-L-methionine <=> 3-Methoxy-4-hydroxy-5-polyprenylbenzoate + S-Adenosyl-L-homocysteine (R08771, EC 2.1.1.114). Catalysed by polyprenyldihydroxybenzoate methyltransferase / 3-demethylubiquinol 3-O-methyltransferase: COQ3 (104396476).
4. 3-Methoxy-4-hydroxy-5-polyprenylbenzoate => 2-Polyprenyl-6-methoxyphenol. 3-Methoxy-4-hydroxy-5-polyprenylbenzoate <=> 2-Polyprenyl-6-methoxyphenol + CO2 (R08772, EC 4.1.1.130). Catalysed by 4-hydroxy-3-methoxy-5-polyprenylbenzoate decarboxylase: COQ4 (104391446).
5. 2-Polyprenyl-6-methoxyphenol => 2-Methoxy-6-all-trans-polyprenyl-1,4-benzoquinol. 2-Polyprenyl-6-methoxyphenol + 2 Reduced [2Fe-2S] ferredoxin + Oxygen + 2 H+ <=> 2-Methoxy-6-all-trans-polyprenyl-1,4-benzoquinol + 2 Oxidized [2Fe-2S] ferredoxin + H2O (R13426, EC 1.14.15.46). Catalysed by 4-hydroxy-3-polyprenylbenzoate 5-hydroxylase / 2-methoxy-6-polyprenylphenol 4-hydroxylase: COQ6.
6. 2-Methoxy-6-all-trans-polyprenyl-1,4-benzoquinol => 5-Methoxy-2-methyl-3-(all-trans-polyprenyl)benzene-1,4-diol. S-Adenosyl-L-methionine + 2-Methoxy-6-all-trans-polyprenyl-1,4-benzoquinol <=> S-Adenosyl-L-homocysteine + 5-Methoxy-2-methyl-3-(all-trans-polyprenyl)benzene-1,4-diol (R09737, EC 2.1.1.201). Catalysed by 2-methoxy-6-polyprenyl-1,4-benzoquinol methylase: COQ5 (104395183).
7. 5-Methoxy-2-methyl-3-(all-trans-polyprenyl)benzene-1,4-diol => 2-Polyprenyl-3-methyl-6-methoxy-1,4-benzoquinone. Reaction R13456. No gene is listed for this step.
8. 2-Polyprenyl-3-methyl-6-methoxy-1,4-benzoquinone => 2-Polyprenyl-3-methyl-5-hydroxy-6-methoxy-1,4-benzoquinone. 2-Polyprenyl-3-methyl-6-methoxy-1,4-benzoquinone + NADH + Oxygen <=> 2-Polyprenyl-3-methyl-5-hydroxy-6-methoxy-1,4-benzoquinone + NAD+ + H2O (R13408, EC 1.14.13.253). Catalysed by 3-demethoxyubiquinone 3-hydroxylase (NADH): COQ7 (104393779).
9. 2-Polyprenyl-3-methyl-5-hydroxy-6-methoxy-1,4-benzoquinone => Ubiquinone. 2-Polyprenyl-3-methyl-5-hydroxy-6-methoxy-1,4-benzoquinone + S-Adenosyl-L-methionine <=> Ubiquinone + S-Adenosyl-L-homocysteine (R08781, EC 2.1.1.64). Catalysed by polyprenyldihydroxybenzoate methyltransferase / 3-demethylubiquinol 3-O-methyltransferase: COQ3.

Ascorbate biosynthesis, animals, glucose-1P => ascorbate (module M00129, complete in this genome)
1. D-Glucose 1-phosphate => UDP-glucose. UTP + D-Glucose 1-phosphate <=> Diphosphate + UDP-glucose (R00289, EC 2.7.7.9). Catalysed by UTP--glucose-1-phosphate uridylyltransferase: UGP2 (104385041).
2. UDP-glucose => UDP-glucuronate. UDP-glucose + H2O + 2 NAD+ <=> UDP-glucuronate + 2 NADH + 2 H+ (R00286, EC 1.1.1.22). Catalysed by UDPglucose 6-dehydrogenase: UGDH (104396284).
3. UDP-glucuronate => beta-D-Glucuronoside. UDP-glucuronate + ROH <=> UDP + beta-D-Glucuronoside (R01383, EC 2.4.1.17). Catalysed by glucuronosyltransferase: 104396085, 104396100, 104396106, 104396140, 104398804.
4. beta-D-Glucuronoside => D-Glucuronate. H2O + beta-D-Glucuronoside <=> D-Glucuronate + Alcohol (R01478, EC 3.2.1.31). Catalysed by beta-glucuronidase: GUSB (104384911).
5. D-Glucuronate => L-Gulonate. L-Gulonate + NADP+ <=> D-Glucuronate + NADPH + H+ (R01481, EC 1.1.1.2). Catalysed by alcohol dehydrogenase (NADP+): AKR1A1 (104396694).
6. L-Gulonate => L-Gulono-1,4-lactone. L-Gulono-1,4-lactone + H2O <=> L-Gulonate (R02933, EC 3.1.1.17). Catalysed by gluconolactonase: 104391833, 104391834.
7. L-Gulono-1,4-lactone => Ascorbate. L-Gulono-1,4-lactone + Oxygen <=> L-xylo-Hexulonolactone + Hydrogen peroxide (R03184, EC 1.1.3.8). Catalysed by L-gulonolactone oxidase: 104392784. Then: Ascorbate <=> L-xylo-Hexulonolactone (R00647). Non-enzymatic. Alternatively: L-Gulono-1,4-lactone + Oxygen <=> Ascorbate + Hydrogen peroxide (R10053, EC 1.1.3.8). Catalysed by L-gulonolactone oxidase: 104392784.

Adenine ribonucleotide biosynthesis, IMP => ADP,ATP (module M00049, complete in this genome)
1. IMP => N6-(1,2-Dicarboxyethyl)-AMP. GTP + IMP + L-Aspartate <=> GDP + Orthophosphate + N6-(1,2-Dicarboxyethyl)-AMP (R01135, EC 6.3.4.4). Catalysed by adenylosuccinate synthase: ADSS2 (104394934).
2. N6-(1,2-Dicarboxyethyl)-AMP => AMP. N6-(1,2-Dicarboxyethyl)-AMP <=> Fumarate + AMP (R01083, EC 4.3.2.2). Catalysed by adenylosuccinate lyase: ADSL (104387593).
3. AMP => ADP. ATP + AMP <=> 2 ADP (R00127, EC 2.7.4.3). Catalysed by adenylate kinase: AK7 (104389083), AK8 (104389917), AK1 (104391295), AK2 (104391308), AK5 (104396828), AK4 (104397957); adenylate kinase: AK6 (104398321); adenylate/nucleoside-diphosphate kinase: AK9 (104394719). Alternatively: Nucleoside triphosphate + AMP <=> NDP + ADP (R00333, EC 2.7.4.10). Catalysed by nucleoside-triphosphate--adenylate kinase: AK3 (104390348).
4. ADP => ATP. ATP + NDP <=> ADP + Nucleoside triphosphate (R00331, EC 2.7.4.6). Catalysed by nucleoside-diphosphate kinase: NME7 (104389306), 104393202, 104393203; adenylate/nucleoside-diphosphate kinase: AK9.

Pyrimidine ribonucleotide biosynthesis, UMP => UDP/UTP,CDP/CTP (module M00052, complete in this genome)
1. UMP <=> UDP. ATP + UMP <=> ADP + UDP (R00158, EC 2.7.4.14). Catalysed by UMP-CMP kinase: CMPK1 (104394436); UMP-CMP kinase 2, mitochondrial: CMPK2 (104390145).
2. UDP <=> UTP. ATP + UDP <=> ADP + UTP (R00156, EC 2.7.4.6). Catalysed by nucleoside-diphosphate kinase: NME7, 104393202, 104393203; adenylate/nucleoside-diphosphate kinase: AK9.
3. UTP => CTP. ATP + UTP + Ammonia <=> ADP + Orthophosphate + CTP (R00571, EC 6.3.4.2). Catalysed by CTP synthase: CTPS2 (104385378), CTPS1 (104395031). Alternatively: ATP + UTP + L-Glutamine + H2O <=> ADP + Orthophosphate + CTP + L-Glutamate (R00573, EC 6.3.4.2). Catalysed by CTP synthase: CTPS2, CTPS1.
4. CTP <=> CDP. ATP + CDP <=> ADP + CTP (R00570, EC 2.7.4.6). Catalysed by nucleoside-diphosphate kinase: NME7, 104393202, 104393203; adenylate/nucleoside-diphosphate kinase: AK9.

C1-unit interconversion, eukaryotes (module M00141, complete in this genome)
1. Tetrahydrofolate => 5,10-Methylenetetrahydrofolate. 5,10-Methylenetetrahydrofolate + Glycine + H2O <=> Tetrahydrofolate + L-Serine (R00945, EC 2.1.2.1). Catalysed by glycine hydroxymethyltransferase: SHMT1 (104394021), SHMT2 (104397592).
2. 5,10-Methylenetetrahydrofolate <=> 5,10-Methenyltetrahydrofolate. 5,10-Methylenetetrahydrofolate + NADP+ <=> 5,10-Methenyltetrahydrofolate + NADPH (R01220, EC 1.5.1.5). Catalysed by methylenetetrahydrofolate dehydrogenase (NADP+) / methenyltetrahydrofolate cyclohydrolase / formyltetrahydrofolate synthetase: MTHFD1 (104391399). Alternatively: 5,10-Methylenetetrahydrofolate + NAD+ <=> 5,10-Methenyltetrahydrofolate + NADH (R01218, EC 1.5.1.15). Catalysed by methylenetetrahydrofolate dehydrogenase(NAD+) / 5,10-methenyltetrahydrofolate cyclohydrolase: MTHFD2L (104394088), MTHFD2 (104394352).
3. 5,10-Methenyltetrahydrofolate <=> 10-Formyltetrahydrofolate. 5,10-Methenyltetrahydrofolate + H2O <=> 10-Formyltetrahydrofolate + H+ (R01655, EC 3.5.4.9). Catalysed by methylenetetrahydrofolate dehydrogenase (NADP+) / methenyltetrahydrofolate cyclohydrolase / formyltetrahydrofolate synthetase: MTHFD1; methylenetetrahydrofolate dehydrogenase(NAD+) / 5,10-methenyltetrahydrofolate cyclohydrolase: MTHFD2L, MTHFD2.
4. 10-Formyltetrahydrofolate => Tetrahydrofolate. Tetrahydrofolate + Formate + ATP <=> ADP + Orthophosphate + 10-Formyltetrahydrofolate (R00943, EC 6.3.4.3). Catalysed by methylenetetrahydrofolate dehydrogenase (NADP+) / methenyltetrahydrofolate cyclohydrolase / formyltetrahydrofolate synthetase: MTHFD1; monofunctional C1-tetrahydrofolate synthase, mitochondrial: MTHFD1L (104390799).

Molybdenum cofactor biosynthesis, GTP => molybdenum cofactor (module M00880, complete in this genome)
1. GTP => (8S)-3',8-Cyclo-7,8-dihydroguanosine 5'-triphosphate. GTP + S-Adenosyl-L-methionine + Reduced acceptor <=> (8S)-3',8-Cyclo-7,8-dihydroguanosine 5'-triphosphate + 5'-Deoxyadenosine + L-Methionine + Acceptor (R09394, EC 4.1.99.22). Catalysed by GTP 3',8-cyclase / cyclic pyranopterin monophosphate synthase: MOCS1 (104387999).
2. (8S)-3',8-Cyclo-7,8-dihydroguanosine 5'-triphosphate => Precursor Z. (8S)-3',8-Cyclo-7,8-dihydroguanosine 5'-triphosphate + H2O <=> Precursor Z + Diphosphate (R11372, EC 4.6.1.17). Catalysed by GTP 3',8-cyclase / cyclic pyranopterin monophosphate synthase: MOCS1.
3. Precursor Z => Molybdopterin. Precursor Z + 2 Thiocarboxy-[sulfur-carrier protein] <=> Molybdopterin + 2 Sulfur-carrier protein (R09395, EC 2.8.1.12). Catalysed by molybdopterin synthase catalytic subunit: 104398498.
4. Molybdopterin => Adenylated molybdopterin. ATP + Molybdopterin <=> Diphosphate + Adenylated molybdopterin (R09726, EC 2.7.7.75). Catalysed by gephyrin: GPHN (104397724).
5. Adenylated molybdopterin => Molybdoenzyme molybdenum cofactor. Adenylated molybdopterin + Molybdate <=> Molybdoenzyme molybdenum cofactor + AMP + H2O (R09735, EC 2.10.1.1). Catalysed by gephyrin: GPHN.

Glutathione biosynthesis, glutamate => glutathione (module M00118, complete in this genome)
1. L-Glutamate => gamma-L-Glutamyl-L-cysteine. ATP + L-Glutamate + L-Cysteine <=> ADP + Orthophosphate + gamma-L-Glutamyl-L-cysteine (R00894, EC 6.3.2.2). Catalysed by glutamate---cysteine ligase catalytic subunit: GCLC (104390095); glutamate---cysteine ligase regulatory subunit: GCLM (104396865).
2. gamma-L-Glutamyl-L-cysteine => Glutathione. ATP + gamma-L-Glutamyl-L-cysteine + Glycine <=> ADP + Orthophosphate + Glutathione (R00497, EC 6.3.2.3). Catalysed by glutathione synthase: GSS (104389403).

Heme biosynthesis, plants and bacteria, glutamate => heme (module M00121, partly present)
1. L-Glutamate => L-Glutamyl-tRNA(Glu). tRNA(Glu) + L-Glutamate + ATP <=> L-Glutamyl-tRNA(Glu) + Diphosphate + AMP (R05578, EC 6.1.1.17). Catalysed by glutamyl-tRNA synthetase: EARS2 (104393123); bifunctional glutamyl/prolyl-tRNA synthetase: EPRS1 (104386190).
2. L-Glutamyl-tRNA(Glu) => (S)-4-Amino-5-oxopentanoate. Reaction R04109. No gene is listed for this step.
3. (S)-4-Amino-5-oxopentanoate => 5-Aminolevulinate. Reaction R02272. No gene is listed for this step.
4. 5-Aminolevulinate => Porphobilinogen. 2 5-Aminolevulinate <=> Porphobilinogen + 2 H2O (R00036, EC 4.2.1.24). Catalysed by porphobilinogen synthase: ALAD (104385833).
5. Porphobilinogen => Hydroxymethylbilane. 4 Porphobilinogen + H2O <=> Hydroxymethylbilane + 4 Ammonia (R00084, EC 2.5.1.61). Catalysed by hydroxymethylbilane synthase: HMBS (104398758).
6. Hydroxymethylbilane => Uroporphyrinogen III. Hydroxymethylbilane <=> Uroporphyrinogen III + H2O (R03165, EC 4.2.1.75). Catalysed by uroporphyrinogen-III synthase: UROS (104392471).
7. Uroporphyrinogen III => Coproporphyrinogen III. Uroporphyrinogen III <=> Coproporphyrinogen III + 4 CO2 (R03197, EC 4.1.1.37). Catalysed by uroporphyrinogen decarboxylase: UROD (104396801).
8. Coproporphyrinogen III => Protoporphyrinogen IX. Coproporphyrinogen III + Oxygen <=> Protoporphyrinogen IX + 2 CO2 + 2 H2O (R03220, EC 1.3.3.3). Catalysed by coproporphyrinogen III oxidase: CPOX (104384944).
9. Protoporphyrinogen IX => Protoporphyrin. Reaction R03222 or R09489 or R12605. No gene is listed for this step.
10. Protoporphyrin => Heme. Protoporphyrin + Fe2+ <=> Heme + 2 H+ (R00310, EC 4.98.1.1). Catalysed by protoporphyrin/coproporphyrin ferrochelatase: FECH (104394106).

NAD biosynthesis, tryptophan => quinolinate => NAD (module M00912, partly present)
1. L-Tryptophan => L-Formylkynurenine. L-Tryptophan + Oxygen <=> L-Formylkynurenine (R00678, EC 1.13.11.11, 1.13.11.52). Catalysed by tryptophan 2,3-dioxygenase: TDO2 (104387204); indoleamine 2,3-dioxygenase: 104384845.
2. L-Formylkynurenine => L-Kynurenine. L-Formylkynurenine + H2O <=> Formate + L-Kynurenine (R01959, EC 3.5.1.9). Catalysed by arylformamidase: AFMID (104398555).
3. L-Kynurenine => 3-Hydroxy-L-kynurenine. L-Kynurenine + Oxygen + NADPH + H+ <=> 3-Hydroxy-L-kynurenine + NADP+ + H2O (R01960, EC 1.14.13.9). Catalysed by kynurenine 3-monooxygenase: KMO (104391720).
4. 3-Hydroxy-L-kynurenine => 3-Hydroxyanthranilate. 3-Hydroxy-L-kynurenine + H2O <=> 3-Hydroxyanthranilate + L-Alanine (R02668, EC 3.7.1.3). Catalysed by kynureninase: KYNU (104391137).
5. 3-Hydroxyanthranilate => 2-Amino-3-carboxymuconate semialdehyde. 3-Hydroxyanthranilate + Oxygen <=> 2-Amino-3-carboxymuconate semialdehyde (R02665, EC 1.13.11.6). Catalysed by 3-hydroxyanthranilate 3,4-dioxygenase: HAAO (104395262).
6. 2-Amino-3-carboxymuconate semialdehyde => Quinolinate. Quinolinate + H2O <=> 2-Amino-3-carboxymuconate semialdehyde (R04293). Non-enzymatic.
7. Quinolinate => Nicotinate D-ribonucleotide. Reaction R03348. No gene is listed for this step.
8. Nicotinate D-ribonucleotide => Deamino-NAD+. ATP + Nicotinate D-ribonucleotide <=> Diphosphate + Deamino-NAD+ (R03005, EC 2.7.7.1, 2.7.7.18). Catalysed by nicotinamide mononucleotide adenylyltransferase: NMNAT2 (104386141), NMNAT3 (104395390), NMNAT1 (104395453).
9. Deamino-NAD+ => NAD+. ATP + Deamino-NAD+ + L-Glutamine + H2O <=> AMP + Diphosphate + NAD+ + L-Glutamate (R00257, EC 6.3.5.1). Catalysed by NAD+ synthase (glutamine-hydrolysing): NADSYN1 (104397464).

Lipoic acid biosynthesis, plants and bacteria, octanoyl-ACP => dihydrolipoyl-E2/H (module M00881, partly present)
1. Octanoyl-[acp] => [Lipoyl-carrier protein E2]-N6-octanoyl-L-lysine. Octanoyl-[acp] + Lipoyl-carrier protein E2 <=> [Lipoyl-carrier protein E2]-N6-octanoyl-L-lysine + Acyl-carrier protein (R12427, EC 2.3.1.181). Catalysed by lipoyltransferase 1: LIPT1 (104392069).
2. [Lipoyl-carrier protein E2]-N6-octanoyl-L-lysine => Enzyme N6-(dihydrolipoyl)lysine. [Lipoyl-carrier protein E2]-N6-octanoyl-L-lysine + [Fe-S] cluster scaffold protein carrying a [4Fe-4S]2+ cluster + 2 S-Adenosyl-L-methionine + 2 Reduced [2Fe-2S] ferredoxin + 8 H+ <=> Enzyme N6-(dihydrolipoyl)lysine + [Fe-S] cluster scaffold protein + 2 Hydrogen sulfide + 4 Fe2+ + 2 L-Methionine + 2 5'-Deoxyadenosine + 2 Oxidized [2Fe-2S] ferredoxin (R12423, EC 2.8.1.8). Catalysed by lipoyl synthase: LIAS (104396319).
3. From the substrate of step 1: Octanoyl-[acp] => [Glycine cleavage system H]-N6-octanoyl-L-lysine. Reaction R12428. No gene is listed for this step.
4. [Glycine cleavage system H]-N6-octanoyl-L-lysine => Dihydrolipoylprotein. [Glycine cleavage system H]-N6-octanoyl-L-lysine + [Fe-S] cluster scaffold protein carrying a [4Fe-4S]2+ cluster + 2 S-Adenosyl-L-methionine + 2 Reduced [2Fe-2S] ferredoxin + 8 H+ <=> Dihydrolipoylprotein + [Fe-S] cluster scaffold protein + 2 Hydrogen sulfide + 4 Fe2+ + 2 L-Methionine + 2 5'-Deoxyadenosine + 2 Oxidized [2Fe-2S] ferredoxin (R12424, EC 2.8.1.8). Catalysed by lipoyl synthase: LIAS.

Further reactions
- Malonyl-[acp] methyl ester => 3-Ketoglutaryl-[acp] methyl ester. Malonyl-[acp] methyl ester + Malonyl-[acyl-carrier protein] <=> 3-Ketoglutaryl-[acp] methyl ester + CO2 + Acyl-carrier protein (R10115, EC 2.3.1.179). Catalysed by 3-oxoacyl-[acyl-carrier-protein] synthase II: OXSM (104397538).
- Glutaryl-[acp] methyl ester => 3-Ketopimeloyl-[acp] methyl ester. Glutaryl-[acp] methyl ester + Malonyl-[acyl-carrier protein] <=> 3-Ketopimeloyl-[acp] methyl ester + CO2 + Acyl-carrier protein (R10119, EC 2.3.1.179). Catalysed by 3-oxoacyl-[acyl-carrier-protein] synthase II: OXSM.
- Riboflavin => FMN. ATP + Riboflavin <=> ADP + FMN (R00549, EC 2.7.1.26). Catalysed by riboflavin kinase: RFK (104386383), 104398385.
- FMN => FAD. ATP + FMN <=> Diphosphate + FAD (R00161, EC 2.7.7.2). Catalysed by FAD synthetase: FLAD1 (104387509).
- 5-Methoxy-2-methyl-3-(all-trans-polyprenyl)benzene-1,4-diol => 3-Demethylubiquinol. 5-Methoxy-2-methyl-3-(all-trans-polyprenyl)benzene-1,4-diol + Reduced acceptor + Oxygen <=> 3-Demethylubiquinol + Acceptor + H2O (R12067, EC 1.14.99.60). Catalysed by 3-demethoxyubiquinol 3-hydroxylase: COQ7.
- Cob(II)yrinate a,c diamide => Adenosyl cobyrinate a,c diamide. 2 ATP + 2 Cob(II)yrinate a,c diamide + [Reduced NADPH---hemoprotein reductase] <=> 2 Triphosphate + 2 Adenosyl cobyrinate a,c diamide + [Oxidized NADPH---hemoprotein reductase] (R12184, EC 2.5.1.17). Catalysed by cob(I)alamin adenosyltransferase: MMAB (104388039).
- Coproporphyrin III => Fe-coproporphyrin III. Fe-coproporphyrin III + 2 H+ <=> Coproporphyrin III + Fe2+ (R11329, EC 4.99.1.9). Catalysed by protoporphyrin/coproporphyrin ferrochelatase: FECH.
- D-Fructose 6-phosphate => D-Mannose 6-phosphate. D-Mannose 6-phosphate <=> D-Fructose 6-phosphate (R00772, EC 5.3.1.8). Catalysed by mannose-6-phosphate isomerase: MPI (104391988).
- D-Mannose 6-phosphate <=> D-Mannose 1-phosphate (R01818, EC 5.4.2.8). Catalysed by phosphomannomutase: PMM1 (104387599).
- D-Mannose 1-phosphate => GDP-mannose. GTP + D-Mannose 1-phosphate <=> Diphosphate + GDP-mannose (R00885, EC 2.7.7.13). Catalysed by mannose-1-phosphate guanylyltransferase: GMPPA (104387342), GMPPB (104388127).
- Glycine => 5-Aminolevulinate. Succinyl-CoA + Glycine <=> 5-Aminolevulinate + CoA + CO2 (R00830, EC 2.3.1.37). Catalysed by 5-aminolevulinate synthase: ALAS1 (104387143).
- Dihydrofolate <=> Tetrahydrofolate. Tetrahydrofolate + NAD+ <=> Dihydrofolate + NADH + H+ (R00936, EC 1.5.1.3). Catalysed by dihydrofolate reductase: DHFR (104398305).
- Dihydrofolate <=> Tetrahydrofolate. Tetrahydrofolate + NADP+ <=> Dihydrofolate + NADPH + H+ (R00939, EC 1.5.1.3). Catalysed by dihydrofolate reductase: DHFR.
- 2-Oxo-3-hydroxy-4-phosphobutanoate <=> O-Phospho-4-hydroxy-L-threonine. O-Phospho-4-hydroxy-L-threonine + 2-Oxoglutarate <=> 2-Oxo-3-hydroxy-4-phosphobutanoate + L-Glutamate (R05085, EC 2.6.1.52). Catalysed by phosphoserine aminotransferase: PSAT1 (104395234).
- (R)-4'-Phosphopantothenoyl-L-cysteine => Pantetheine 4'-phosphate. (R)-4'-Phosphopantothenoyl-L-cysteine <=> Pantetheine 4'-phosphate + CO2 (R03269, EC 4.1.1.36). Catalysed by phosphopantothenoylcysteine decarboxylase: PPCDC (104391974).
- Pantetheine 4'-phosphate => Dephospho-CoA. ATP + Pantetheine 4'-phosphate <=> Diphosphate + Dephospho-CoA (R03035, EC 2.7.7.3). Catalysed by phosphopantetheine adenylyltransferase / dephospho-CoA kinase: COASY (104385700).
- Thiamin monophosphate => Thiamine. Thiamin monophosphate + H2O <=> Thiamine + Orthophosphate (R02135, EC 3.1.3.1). Catalysed by alkaline phosphatase: ALPL (104387076), 104391066, 104391076.
- Thiamine => Thiamin diphosphate. ATP + Thiamine <=> AMP + Thiamin diphosphate (R00619, EC 2.7.6.2). Catalysed by thiamine pyrophosphokinase: TPK1 (104393539).
- L-Glutamine => Carbamoyl phosphate. 2 ATP + L-Glutamine + HCO3- + H2O <=> 2 ADP + Orthophosphate + L-Glutamate + Carbamoyl phosphate (R00575, EC 6.3.5.5). Catalysed by carbamoyl-phosphate synthase / aspartate carbamoyltransferase / dihydroorotase: CAD (104392375).
- Carbamoyl phosphate => N-Carbamoyl-L-aspartate. Carbamoyl phosphate + L-Aspartate <=> Orthophosphate + N-Carbamoyl-L-aspartate (R01397, EC 2.1.3.2). Catalysed by carbamoyl-phosphate synthase / aspartate carbamoyltransferase / dihydroorotase: CAD.
- N-Carbamoyl-L-aspartate => (S)-Dihydroorotate. (S)-Dihydroorotate + H2O <=> N-Carbamoyl-L-aspartate (R01993, EC 3.5.2.3). Catalysed by carbamoyl-phosphate synthase / aspartate carbamoyltransferase / dihydroorotase: CAD.
- Orotate + 5-Phospho-alpha-D-ribose 1-diphosphate => Orotidine 5'-phosphate. Orotidine 5'-phosphate + Diphosphate <=> Orotate + 5-Phospho-alpha-D-ribose 1-diphosphate (R01870, EC 2.4.2.10). Catalysed by uridine monophosphate synthetase: UMPS (104387448).
- Orotidine 5'-phosphate => UMP. Orotidine 5'-phosphate <=> UMP + CO2 (R00965, EC 4.1.1.23). Catalysed by uridine monophosphate synthetase: UMPS.
- L-Valine <=> 3-Methyl-2-oxobutanoic acid. L-Valine + 2-Oxoglutarate <=> 3-Methyl-2-oxobutanoic acid + L-Glutamate (R01214, EC 2.6.1.42). Catalysed by branched-chain amino acid aminotransferase: BCAT1 (104393507).
- Pantothenate => D-4'-Phosphopantothenate. ATP + Pantothenate <=> ADP + D-4'-Phosphopantothenate (R03018, EC 2.7.1.33). Catalysed by type II pantothenate kinase: PANK2 (104386168), PANK1 (104390827), PANK3 (104392535).
- Dephospho-CoA => CoA. ATP + Dephospho-CoA <=> ADP + CoA (R00130, EC 2.7.1.24). Catalysed by phosphopantetheine adenylyltransferase / dephospho-CoA kinase: COASY.
- 3-Aminopropanal => beta-Alanine. 3-Aminopropanal + NAD+ + H2O <=> beta-Alanine + NADH + H+ (R00904, EC 1.2.1.3). Catalysed by aldehyde dehydrogenase (NAD+): ALDH2 (104389435), 104398916, 104398975.
- Dihydrolipoylprotein => Enzyme N6-(dihydrolipoyl)lysine. Dihydrolipoylprotein + Lipoyl-carrier protein E2 <=> Glycine cleavage system H + Enzyme N6-(dihydrolipoyl)lysine (R12432, EC 2.3.1.204). Catalysed by lipoyltransferase 1: LIPT1.
- 7,8-Dihydroneopterin 3'-triphosphate => 7,8-Dihydroneopterin. 7,8-Dihydroneopterin 3'-triphosphate + 3 H2O <=> 7,8-Dihydroneopterin + 3 Orthophosphate (R04620, EC 3.1.3.1). Catalysed by alkaline phosphatase: ALPL, 104391066, 104391076.
- Heme => Heme O. Heme + H2O + trans,trans-Farnesyl diphosphate <=> Heme O + Diphosphate (R07411, EC 2.5.1.141). Catalysed by heme o synthase: 104398189.
- Heme O => Heme A. Heme O + H2O + 2 Acceptor <=> Heme A + 2 Reduced acceptor (R07412, EC 1.17.99.9). Catalysed by heme a synthase: COX15 (104390921).
- GTP => 7,8-Dihydroneopterin 3'-triphosphate. GTP + H2O <=> 7,8-Dihydroneopterin 3'-triphosphate + Formate (R00424, EC 3.5.4.16). Catalysed by GTP cyclohydrolase IA: GCH1 (104387693).
- 7,8-Dihydroneopterin 3'-triphosphate => 6-Pyruvoyltetrahydropterin. 7,8-Dihydroneopterin 3'-triphosphate <=> 6-Pyruvoyltetrahydropterin + Triphosphate (R04286, EC 4.2.3.12). Catalysed by 6-pyruvoyltetrahydropterin/6-carboxytetrahydropterin synthase: PTS (104388542).
- 6-Pyruvoyltetrahydropterin => Tetrahydrobiopterin. Tetrahydrobiopterin + 2 NADP+ <=> 6-Pyruvoyltetrahydropterin + 2 NADPH + 2 H+ (R08208, EC 1.1.1.153). Catalysed by sepiapterin reductase: SPR (104392057).
- NAD+ => NADP+. ATP + NAD+ <=> ADP + NADP+ (R00104, EC 2.7.1.23). Catalysed by NAD+ kinase: NADK (104395486), NADK2 (104398598).
- Dihydrofolate <=> Folate. Dihydrofolate + NAD+ <=> Folate + NADH + H+ (R02235, EC 1.5.1.3). Catalysed by dihydrofolate reductase: DHFR.
- Folate => Tetrahydrofolate. Tetrahydrofolate + 2 NAD+ <=> Folate + 2 NADH + 2 H+ (R00937, EC 1.5.1.3). Catalysed by dihydrofolate reductase: DHFR.
- Folate => Tetrahydrofolate. Tetrahydrofolate + 2 NADP+ <=> Folate + 2 NADPH + 2 H+ (R00940, EC 1.5.1.3). Catalysed by dihydrofolate reductase: DHFR.
- Dihydrofolate <=> Folate. Dihydrofolate + NADP+ <=> Folate + NADPH + H+ (R02236, EC 1.5.1.3). Catalysed by dihydrofolate reductase: DHFR.
- Enzyme N6-(dihydrolipoyl)lysine <=> Enzyme N6-(lipoyl)lysine. Enzyme N6-(dihydrolipoyl)lysine + NAD+ <=> Enzyme N6-(lipoyl)lysine + NADH + H+ (R07618, EC 1.8.1.4). Catalysed by dihydrolipoyl dehydrogenase: DLD (104387982).
- beta-Carotene => Retinal. beta-Carotene + Oxygen <=> 2 Retinal (R00032, EC 1.13.11.63). Catalysed by beta-carotene 15,15'-dioxygenase: BCO1 (104396356).
- Pyridoxal <=> Pyridoxal phosphate. Pyridoxal phosphate + H2O <=> Pyridoxal + Orthophosphate (R00173, EC 3.1.3.74). Catalysed by pyridoxal phosphate phosphatase PHOSPHO2: PHOSPHO2 (104387378).
- Pyridoxal <=> Pyridoxal phosphate. ATP + Pyridoxal <=> ADP + Pyridoxal phosphate (R00174, EC 2.7.1.35). Catalysed by pyridoxine kinase: PDXK (104389190).
- L-Methionine => S-Adenosyl-L-methionine. Orthophosphate + Diphosphate + S-Adenosyl-L-methionine <=> ATP + L-Methionine + H2O (R00177, EC 2.5.1.6). Catalysed by S-adenosylmethionine synthetase: MAT1A (104389159), MAT2B (104392621), 104393136, MAT2A (104394001).
- Cob(I)alamin => Cobamide coenzyme. ATP + Cob(I)alamin <=> Triphosphate + Cobamide coenzyme (R01492, EC 2.5.1.17). Catalysed by cob(I)alamin adenosyltransferase: MMAB.
- Pyridoxine <=> Pyridoxine phosphate. ATP + Pyridoxine <=> ADP + Pyridoxine phosphate (R01909, EC 2.7.1.35). Catalysed by pyridoxine kinase: PDXK.
- Pyridoxine <=> Pyridoxine phosphate. Pyridoxine + Orthophosphate <=> Pyridoxine phosphate + H2O (R01911, EC 3.1.3.74). Catalysed by pyridoxal phosphate phosphatase PHOSPHO2: PHOSPHO2.
- Retinol <=> Retinal. Retinol + NAD+ <=> Retinal + NADH + H+ (R02124, EC 1.1.1.105). Catalysed by all-trans-retinol dehydrogenase (NAD+): 104395715, 104395716.
- 3-(4-Hydroxyphenyl)pyruvate => Homogentisate. 3-(4-Hydroxyphenyl)pyruvate + Oxygen <=> Homogentisate + CO2 (R02521, EC 1.13.11.27). Catalysed by 4-hydroxyphenylpyruvate dioxygenase: HPD (104389421).
- L-Cysteine => [Enzyme]-S-sulfanylcysteine. [Enzyme]-cysteine + L-Cysteine <=> [Enzyme]-S-sulfanylcysteine + L-Alanine (R07460, EC 2.8.1.7). Catalysed by cysteine desulfurase: NFS1 (104388214).
- Retinol <=> Retinal. Retinol + NADP+ <=> Retinal + NADPH + H+ (R08379, EC 1.1.1.300). Catalysed by short-chain dehydrogenase/reductase 3: DHRS3 (104395427); retinol dehydrogenase 12: 104397721.
- 7,8-Dihydrobiopterin => Tetrahydrobiopterin. Tetrahydrobiopterin + NADP+ <=> 7,8-Dihydrobiopterin + NADPH + H+ (R11765, EC 1.5.1.3). Catalysed by dihydrofolate reductase: DHFR.
- THF-polyglutamate => Tetrahydrofolate. THF-polyglutamate + (n-1) H2O <=> Tetrahydrofolate + (n-1) L-Glutamate (R04242, EC 3.4.19.9). Catalysed by gamma-glutamyl hydrolase: GGH (104386907).

Modules complete in this genome
- Ubiquinone biosynthesis, eukaryotes, 4-hydroxybenzoate + polyprenyl-PP => ubiquinone (M00128)
- Ascorbate biosynthesis, animals, glucose-1P => ascorbate (M00129)
- Adenine ribonucleotide biosynthesis, IMP => ADP,ATP (M00049)
- Pyrimidine ribonucleotide biosynthesis, UMP => UDP/UTP,CDP/CTP (M00052)
- C1-unit interconversion, eukaryotes (M00141)
- Glutathione biosynthesis, glutamate => glutathione (M00118)
- Tetrahydrobiopterin biosynthesis, GTP => BH4 (M00842)
- Molybdenum cofactor biosynthesis, GTP => molybdenum cofactor (M00880)
